Pentose phosphate pathway in Parvimonas micra
Subsystem of KBase model GCF_000800295.1, a genome-scale metabolic model of Parvimonas micra. It holds 6 reactions and 6 genes.
The model file names no subsystems; reactions are grouped by the subsystem or pathway that their identifiers have in BiGG, VMH, KEGG or MetaCyc, so a group may be only a fragment of its pathway.

1. 2-deoxy-D-ribose-5-phosphate acetaldehyde-lyase (D-glyceraldehyde-3-phosphate-forming), EC 4.1.2.4
   deoxyribose-5-phosphate <=> Acetaldehyde + Glyceraldehyde3-phosphate  (cytosol)
   Genes: NW74_RS05945

2. sedoheptulose-7-phosphate:D-glyceraldehyde-3-phosphate glyceronetransferase, EC 2.2.1.2
   Glyceraldehyde3-phosphate + Sedoheptulose7-phosphate <=> D-fructose-6-phosphate + D-Erythrose4-phosphate  (cytosol)
   Genes: NW74_RS07300

3. Sedoheptulose-7-phosphate:D-glyceraldehyde-3-phosphate glycolaldehyde transferase, EC 2.2.1.1
   Glyceraldehyde3-phosphate + Sedoheptulose7-phosphate <=> ribose-5-phosphate + D-Xylulose5-phosphate  (cytosol)
   Genes: NW74_RS05075

4. D-ribose-5-phosphate aldose-ketose-isomerase, EC 5.3.1.6
   ribose-5-phosphate <=> D-Ribulose5-phosphate  (cytosol)
   Genes: NW74_RS00330

5. D-Ribulose-5-phosphate 3-epimerase, EC 5.1.3.1
   D-Ribulose5-phosphate <=> D-Xylulose5-phosphate  (cytosol)
   Genes: NW74_RS05480

6. ATP:D-ribose-5-phosphate diphosphotransferase, EC 2.7.6.1
   ATP + ribose-5-phosphate <=> AMP + H+ + PRPP  (cytosol)
   Genes: NW74_RS04545